One subsystem of 32021.6 (emmamglass/Bacterial_Pathogens_GENRE_Database), a genome-scale metabolic model of Campylobacter jejuni subsp. doylei: 5 reactions and 2 genes.
The model file names no subsystems; reactions are grouped by the subsystem or pathway that their identifiers have in BiGG, VMH, KEGG or MetaCyc, so a group may be only a fragment of its pathway.
The model names genes by KEGG entries, such as xba:C7S18_18470. These are probably homologs, not this organism's own genes.

1. 4-carboxymethylenebut-2-en-4-olide lactonohydrolase, EC 3.1.1.45
   trans-4-Carboxymethylenebut-2-en-4-olide + H2O <=> Maleylacetate + H+  (cytosol)
   Genes: xba:C7S18_18470 or jab:VN23_09965

2. 4-Carboxymethylenebut-2-en-4-olide lactonohydrolase, EC 3.1.1.45
   4-Carboxymethylenebut-2-en-4-olide + H2O <=> H+ + Maleylacetate  (cytosol)
   Genes: xba:C7S18_18470 or jab:VN23_09965

3. 4-carboxymethylenebut-2-en-4-olide lactonohydrolase, EC 3.1.1.45
   2,5-Dichloro-carboxymethylenebut-2-en-4-olide + H2O => 2,5-Dichloro-4-oxohex-2-enedioate + H+  (cytosol)
   Genes: xba:C7S18_18470 or jab:VN23_09965

4. 2,3,5-trichlorodienelactone lactonohydrolase, EC 3.1.1.45
   2,3,5-Trichlorodienelactone + H2O => 2,3,5-Trichloromaleylacetate + H+  (cytosol)
   Genes: xba:C7S18_18470 or jab:VN23_09965

5. Protoanemonin lactonohydrolase, EC 3.1.1.45
   Protoanemonin + H2O <=> cis-Acetylacrylate + H+  (cytosol)
   Genes: xba:C7S18_18470 or jab:VN23_09965

Subsystem: Chlorocyclohexane and chlorobenzene degradation